AGORA2 Escherichia coli p0305293 3: Transport, periplasmatic (part 2 of 6)
Organism: Escherichia coli p0305293 3
1143 reactions.

177. Adenosylcobalamin transport via ABC system, periplasmatic (ADOCBLabcpp)
   Adenosylcobalamin [periplasm] + ATP [cytosol] + Water [cytosol] → Adenosylcobalamin [cytosol] + ADP [cytosol] + proton [cytosol] + hydrogenphosphate [cytosol]

178. Release of B12 by SIMPle Diffusion, periplasmatic (CBLTDepp)
   Adenosylcobalamin [cytosol] → Adenosylcobalamin [periplasm]

179. 2-Oxoglutarate diffusion extracellular to periplasm (AKGtex)
   2-Oxoglutarate [extracellular space] ⇌ 2-Oxoglutarate [periplasm]

180. 2-oxoglutarate reversible transport via symport, periplasmatic (AKGt2rpp)
   2-Oxoglutarate [periplasm] + proton [periplasm] ⇌ 2-Oxoglutarate [cytosol] + proton [cytosol]

181. L-alanyl-L-aspartate diffusion extracellular to periplasm (ALAASPtex)
   L-alanyl-L-aspartate [extracellular space] ⇌ L-alanyl-L-aspartate [periplasm]

182. L-alanyl-L-aspartate transport via ABC system, periplasmatic (ALAASPabcpp)
   L-alanyl-L-aspartate [periplasm] + ATP [cytosol] + Water [cytosol] → ADP [cytosol] + L-alanyl-L-aspartate [cytosol] + proton [cytosol] + hydrogenphosphate [cytosol]

183. L-alanyl-L-glutamine diffusion extracellular to periplasm (ALAGLNtex)
   L-alanyl-L-glutamine [extracellular space] ⇌ L-alanyl-L-glutamine [periplasm]

184. L-alanyl-L-glutamine transport via ABC system, periplasmatic (ALAGLNabcpp)
   L-alanyl-L-glutamine [periplasm] + ATP [cytosol] + Water [cytosol] → ADP [cytosol] + L-alanyl-L-glutamine [cytosol] + proton [cytosol] + hydrogenphosphate [cytosol]

185. L-alanyl-L-glutamate diffusion extracellular to periplasm (ALAGLUtex)
   L-alanyl-L-glutamate [extracellular space] ⇌ L-alanyl-L-glutamate [periplasm]

186. L-alanyl-L-glutamate transport via ABC system, periplasmatic (ALAGLUabcpp)
   L-alanyl-L-glutamate [periplasm] + ATP [cytosol] + Water [cytosol] → ADP [cytosol] + L-alanyl-L-glutamate [cytosol] + proton [cytosol] + hydrogenphosphate [cytosol]

187. L-alanylglycine diffusion extracellular to periplasm (ALAGLYtex)
   L-alanylglycine [extracellular space] ⇌ L-alanylglycine [periplasm]

188. L-alanylglycine transport via ABC system, periplasmatic (ALAGLYabcpp)
   L-alanylglycine [periplasm] + ATP [cytosol] + Water [cytosol] → ADP [cytosol] + L-alanylglycine [cytosol] + proton [cytosol] + hydrogenphosphate [cytosol]

189. L-alanyl-L-histidine diffusion extracellular to periplasm (ALAHIStex)
   L-alanyl-L-histidine [extracellular space] ⇌ L-alanyl-L-histidine [periplasm]

190. L-alanyl-L-histidine transport via ABC system, periplasmatic (ALAHISabcpp)
   L-alanyl-L-histidine [periplasm] + ATP [cytosol] + Water [cytosol] → ADP [cytosol] + L-alanyl-L-histidine [cytosol] + proton [cytosol] + hydrogenphosphate [cytosol]

191. L-alanyl-L-leucine diffusion extracellular to periplasm (ALALEUtex)
   L-alanyl-L-leucine [extracellular space] ⇌ L-alanyl-L-leucine [periplasm]

192. L-alanyl-L-leucine transport via ABC system, periplasmatic (ALALEUabcpp)
   L-alanyl-L-leucine [periplasm] + ATP [cytosol] + Water [cytosol] → ADP [cytosol] + L-alanyl-L-leucine [cytosol] + proton [cytosol] + hydrogenphosphate [cytosol]

193. L-alanyl-L-threonine diffusion extracellular to periplasm (ALATHRtex)
   L-alanyl-L-threonine [extracellular space] ⇌ L-alanyl-L-threonine [periplasm]

194. L-alanyl-L-threonine transport via ABC system, periplasmatic (ALATHRabcpp)
   L-alanyl-L-threonine [periplasm] + ATP [cytosol] + Water [cytosol] → ADP [cytosol] + L-alanyl-L-threonine [cytosol] + proton [cytosol] + hydrogenphosphate [cytosol]

195. D-alanine diffusion extracellular to periplasm (ALA_Dtex)
   D-alanine [extracellular space] ⇌ D-alanine [periplasm]

196. D-Alanine Transport via Proton Symport, periplasmatic (DALAt2rpp)
   D-alanine [periplasm] + proton [periplasm] ⇌ D-alanine [cytosol] + proton [cytosol]

197. L-alanine diffusion extracellular to periplasm (ALA_Ltex)
   L-alanine [extracellular space] ⇌ L-alanine [periplasm]

198. Transport of Alanine via Pat4, periplasmatic (ALAPAT4tepp)
   L-alanine [periplasm] ⇌ L-alanine [cytosol]

199. L-alanine transport in via proton symport, periplasmatic (ALAt2pp)
   L-alanine [periplasm] + proton [periplasm] → L-alanine [cytosol] + proton [cytosol]

200. Allantoin diffusion extracellular to periplasm (ALLTNtex)
   Allantoin [extracellular space] ⇌ Allantoin [periplasm]

201. Allatoin transport in via proton symport, periplasmatic (ALLTNt2rpp)
   Allantoin [periplasm] + proton [periplasm] ⇌ Allantoin [cytosol] + proton [cytosol]

202. 4-Hydroxyalprazolam Glucuronide diffusion extracellular to periplasm (ALPZ_4OH_GLCtex)
   4-Hydroxyalprazolam Glucuronide [extracellular space] ⇌ 4-Hydroxyalprazolam Glucuronide [periplasm]

203. Glucuronate transport in via proton symport 4-Hydroxyalprazolam Glucuronide, periplasmatic (ALPZ_4OH_GLCt2pp)
   4-Hydroxyalprazolam Glucuronide [periplasm] + proton [periplasm] → 4-Hydroxyalprazolam Glucuronide [cytosol] + proton [cytosol]

204. beta-glucuronidase reaction product export 4-Hydroxyalprazolam, periplasmatic (ALPZ_4OHtepp)
   4-Hydroxyalprazolam [cytosol] → 4-Hydroxyalprazolam [periplasm]

205. 4-Hydroxyalprazolam diffusion extracellular to periplasm (ALPZ_4OHtex)
   4-Hydroxyalprazolam [extracellular space] ⇌ 4-Hydroxyalprazolam [periplasm]

206. Alpha-Hydroxyalprazolam Glucuronide diffusion extracellular to periplasm (ALPZ_AOH_GLCtex)
   Alpha-Hydroxyalprazolam Glucuronide [extracellular space] ⇌ Alpha-Hydroxyalprazolam Glucuronide [periplasm]

207. Glucuronate transport in via proton symport Alpha-Hydroxyalprazolam Glucuronide, periplasmatic (ALPZ_AOH_GLCt2pp)
   Alpha-Hydroxyalprazolam Glucuronide [periplasm] + proton [periplasm] → Alpha-Hydroxyalprazolam Glucuronide [cytosol] + proton [cytosol]

208. beta-glucuronidase reaction product export Alpha-Hydroxyalprazolam, periplasmatic (ALPZ_AOHtepp)
   Alpha-Hydroxyalprazolam [cytosol] → Alpha-Hydroxyalprazolam [periplasm]

209. Alpha-Hydroxyalprazolam diffusion extracellular to periplasm (ALPZ_AOHtex)
   Alpha-Hydroxyalprazolam [extracellular space] ⇌ Alpha-Hydroxyalprazolam [periplasm]

210. Desmethylalfentanil Glucuronide (AM14 Glucuronide) diffusion extracellular to periplasm (AM14_GLCtex)
   Desmethylalfentanil Glucuronide (AM14 Glucuronide) [extracellular space] ⇌ Desmethylalfentanil Glucuronide (AM14 Glucuronide) [periplasm]

211. Glucuronate transport in via proton symport Desmethylalfentanil Glucuronide (AM14 Glucuronide), periplasmatic (AM14_GLCt2pp)
   Desmethylalfentanil Glucuronide (AM14 Glucuronide) [periplasm] + proton [periplasm] → Desmethylalfentanil Glucuronide (AM14 Glucuronide) [cytosol] + proton [cytosol]

212. beta-glucuronidase reaction product export Desmethylalfentanil (AM14), periplasmatic (AM14tepp)
   Desmethylalfentanil (AM14) [cytosol] → Desmethylalfentanil (AM14) [periplasm]

213. Desmethylalfentanil (AM14) diffusion extracellular to periplasm (AM14tex)
   Desmethylalfentanil (AM14) [extracellular space] ⇌ Desmethylalfentanil (AM14) [periplasm]

214. beta-glucuronidase reaction product export AM1c (cyclosporine), periplasmatic (AM1CCStepp)
   AM1c (cyclosporine) [cytosol] → AM1c (cyclosporine) [periplasm]

215. AM1c (cyclosporine) diffusion extracellular to periplasm (AM1CCStex)
   AM1c (cyclosporine) [extracellular space] ⇌ AM1c (cyclosporine) [periplasm]

216. AM1c-glucuronide (cyclosporine) diffusion extracellular to periplasm (AM1CGLCtex)
   AM1c-glucuronide (cyclosporine) [extracellular space] ⇌ AM1c-glucuronide (cyclosporine) [periplasm]

217. Glucuronate transport in via proton symport AM1c-glucuronide (cyclosporine), periplasmatic (AM1CGLCt2pp)
   AM1c-glucuronide (cyclosporine) [periplasm] + proton [periplasm] → AM1c-glucuronide (cyclosporine) [cytosol] + proton [cytosol]

218. N-(4-Hydroxyphenyl)Propanamide Glucuronide (AM5 Glucuronide) diffusion extracellular to periplasm (AM5_GLCtex)
   N-(4-Hydroxyphenyl)Propanamide Glucuronide (AM5 Glucuronide) [extracellular space] ⇌ N-(4-Hydroxyphenyl)Propanamide Glucuronide (AM5 Glucuronide) [periplasm]

219. Glucuronate transport in via proton symport N-(4-Hydroxyphenyl)Propanamide Glucuronide (AM5 Glucuronide), periplasmatic (AM5_GLCt2pp)
   N-(4-Hydroxyphenyl)Propanamide Glucuronide (AM5 Glucuronide) [periplasm] + proton [periplasm] → N-(4-Hydroxyphenyl)Propanamide Glucuronide (AM5 Glucuronide) [cytosol] + proton [cytosol]

220. beta-glucuronidase reaction product export N-(4-Hydroxyphenyl)Propanamide (AM5), periplasmatic (AM5tepp)
   N-(4-Hydroxyphenyl)Propanamide (AM5) [cytosol] → N-(4-Hydroxyphenyl)Propanamide (AM5) [periplasm]

221. N-(4-Hydroxyphenyl)Propanamide (AM5) diffusion extracellular to periplasm (AM5tex)
   N-(4-Hydroxyphenyl)Propanamide (AM5) [extracellular space] ⇌ N-(4-Hydroxyphenyl)Propanamide (AM5) [periplasm]

222. Desmethylnoralfentanil Glucuronide (AM6 Glucuronide) diffusion extracellular to periplasm (AM6_GLCtex)
   Desmethylnoralfentanil Glucuronide (AM6 Glucuronide) [extracellular space] ⇌ Desmethylnoralfentanil Glucuronide (AM6 Glucuronide) [periplasm]

223. Glucuronate transport in via proton symport Desmethylnoralfentanil Glucuronide (AM6 Glucuronide), periplasmatic (AM6_GLCt2pp)
   Desmethylnoralfentanil Glucuronide (AM6 Glucuronide) [periplasm] + proton [periplasm] → Desmethylnoralfentanil Glucuronide (AM6 Glucuronide) [cytosol] + proton [cytosol]

224. beta-glucuronidase reaction product export Desmethylnoralfentanil (AM6), periplasmatic (AM6tepp)
   Desmethylnoralfentanil (AM6) [cytosol] → Desmethylnoralfentanil (AM6) [periplasm]

225. Desmethylnoralfentanil (AM6) diffusion extracellular to periplasm (AM6tex)
   Desmethylnoralfentanil (AM6) [extracellular space] ⇌ Desmethylnoralfentanil (AM6) [periplasm]

226. Carboxylamiodarone Glucuronide (M19) diffusion extracellular to periplasm (AMIO_C_GLCtex)
   Carboxylamiodarone Glucuronide (M19) [extracellular space] ⇌ Carboxylamiodarone Glucuronide (M19) [periplasm]

227. Glucuronate transport in via proton symport Carboxylamiodarone Glucuronide (M19), periplasmatic (AMIO_C_GLCt2pp)
   Carboxylamiodarone Glucuronide (M19) [periplasm] + proton [periplasm] → Carboxylamiodarone Glucuronide (M19) [cytosol] + proton [cytosol]

228. beta-glucuronidase reaction product export Carboxylamiodarone (M12), periplasmatic (AMIO_Ctepp)
   Carboxylamiodarone (M12) [cytosol] → Carboxylamiodarone (M12) [periplasm]

229. Carboxylamiodarone (M12) diffusion extracellular to periplasm (AMIO_Ctex)
   Carboxylamiodarone (M12) [extracellular space] ⇌ Carboxylamiodarone (M12) [periplasm]

230. Amiodarone Glucuronide (M16) diffusion extracellular to periplasm (AMIO_GLCtex)
   Amiodarone Glucuronide (M16) [extracellular space] ⇌ Amiodarone Glucuronide (M16) [periplasm]

231. Glucuronate transport in via proton symport Amiodarone Glucuronide (M16), periplasmatic (AMIO_GLCt2pp)
   Amiodarone Glucuronide (M16) [periplasm] + proton [periplasm] → Amiodarone Glucuronide (M16) [cytosol] + proton [cytosol]

232. beta-glucuronidase reaction product export Amiodarone, periplasmatic (AMIOtepp)
   Amiodarone [cytosol] → Amiodarone [periplasm]

233. Amiodarone diffusion extracellular to periplasm (AMIOtex)
   Amiodarone [extracellular space] ⇌ Amiodarone [periplasm]

234. Amantadine M6 Glucuronide diffusion extracellular to periplasm (AMNTD_M6_GLCtex)
   Amantadine M6 Glucuronide [extracellular space] ⇌ Amantadine M6 Glucuronide [periplasm]

235. Glucuronate transport in via proton symport Amantadine M6 Glucuronide, periplasmatic (AMNTD_M6_GLCt2pp)
   Amantadine M6 Glucuronide [periplasm] + proton [periplasm] → Amantadine M6 Glucuronide [cytosol] + proton [cytosol]

236. beta-glucuronidase reaction product export Oxidation Product Of M3 M6, periplasmatic (AMNTD_M6tepp)
   Oxidation Product Of M3 M6 [cytosol] → Oxidation Product Of M3 M6 [periplasm]

237. Oxidation Product Of M3 M6 diffusion extracellular to periplasm (AMNTD_M6tex)
   Oxidation Product Of M3 M6 [extracellular space] ⇌ Oxidation Product Of M3 M6 [periplasm]

238. 4-Aminobenzoylglycine Glucuronide diffusion extracellular to periplasm (AMN_B_GLY_GLCtex)
   4-Aminobenzoylglycine Glucuronide [extracellular space] ⇌ 4-Aminobenzoylglycine Glucuronide [periplasm]

239. Glucuronate transport in via proton symport 4-Aminobenzoylglycine Glucuronide, periplasmatic (AMN_B_GLY_GLCt2pp)
   4-Aminobenzoylglycine Glucuronide [periplasm] + proton [periplasm] → 4-Aminobenzoylglycine Glucuronide [cytosol] + proton [cytosol]

240. beta-glucuronidase reaction product export 4-Aminobenzoylglycine, periplasmatic (AMN_B_GLYtepp)
   4-Aminobenzoylglycine [cytosol] → 4-Aminobenzoylglycine [periplasm]

241. 4-Aminobenzoylglycine diffusion extracellular to periplasm (AMN_B_GLYtex)
   4-Aminobenzoylglycine [extracellular space] ⇌ 4-Aminobenzoylglycine [periplasm]

242. 7-Amino Nitrozepam diffusion extracellular to periplasm (ANZPtex)
   7-Amino Nitrozepam [extracellular space] ⇌ 7-Amino Nitrozepam [periplasm]

243. L-arabinose diffusion extracellular to periplasm (ARAB_Ltex)
   L-arabinose [extracellular space] ⇌ L-arabinose [periplasm]

244. L-arabinose transport via ABC system, periplasmatic (ARBabcpp), EC 3.6.3.17
   L-arabinose [periplasm] + ATP [cytosol] + Water [cytosol] → ADP [cytosol] + L-arabinose [cytosol] + proton [cytosol] + hydrogenphosphate [cytosol]

245. Arbutin diffusion extracellular to periplasm (ARBTtex)
   Arbutin [extracellular space] ⇌ Arbutin [periplasm]

246. arbutin transport via PEP:Pyr PTS, periplasmatic (ARBTptspp)
   Arbutin [periplasm] + Phosphoenolpyruvate [cytosol] → Arbutin 6-phosphate [cytosol] + Pyruvate [cytosol]

247. L-arginine diffusion extracellular to periplasm (ARG_Ltex)
   L-arginine [extracellular space] ⇌ L-arginine [periplasm]

248. Y+Lat2 Utilized Transport, periplasmatic (r1667pp)
   L-arginine [periplasm] + Ornithine [cytosol] ⇌ L-arginine [cytosol] + Ornithine [periplasm]

249. ornithine transport via ABC system, periplasmatic (ORNabcpp), EC 3.6.3.21
   ATP [cytosol] + Water [cytosol] + Ornithine [periplasm] → ADP [cytosol] + proton [cytosol] + Ornithine [cytosol] + hydrogenphosphate [cytosol]

250. putrescine/ornithine antiporter, periplasmatic (PTRCORNt7pp)
   Ornithine [cytosol] + Putrescine [periplasm] ⇌ Ornithine [periplasm] + Putrescine [cytosol]

251. Ornithine diffusion extracellular to periplasm (ORNtex)
   Ornithine [extracellular space] ⇌ Ornithine [periplasm]

252. putrescine excretion (cytosol to extracellular), periplasmatic (PTRCtex2pp)
   Putrescine [cytosol] → Putrescine [periplasm]

253. Putrescine-ABC transport, periplasmatic (PTRCabcpp), EC 3.6.3.31
   ATP [cytosol] + Water [cytosol] + Putrescine [periplasm] → ADP [cytosol] + proton [cytosol] + hydrogenphosphate [cytosol] + Putrescine [cytosol]

254. putrescine transport in via proton symport, periplasmatic (PTRCt2pp)
   proton [periplasm] + Putrescine [periplasm] → proton [cytosol] + Putrescine [cytosol]

255. Putrescine diffusion extracellular to periplasm (PTRCtex)
   Putrescine [extracellular space] ⇌ Putrescine [periplasm]

256. L-asparagine diffusion extracellular to periplasm (ASN_Ltex)
   L-asparagine [extracellular space] ⇌ L-asparagine [periplasm]

257. L-asparagine reversible transport via proton symport, periplasmatic (ASNt2rpp)
   L-asparagine [periplasm] + proton [periplasm] ⇌ L-asparagine [cytosol] + proton [cytosol]

258. arsenite diffusion extracellular to periplasm (ASO3tex)
   arsenite [extracellular space] ⇌ arsenite [periplasm]

259. arsenite transport via diffusion, periplasmatic (ASO3tpp)
   arsenite [periplasm] ⇌ arsenite [cytosol]

260. arsenate diffusion extracellular to periplasm (ASO4tex)
   arsenate [extracellular space] ⇌ arsenate [periplasm]

261. Arsenate transport via permease, periplasmatic (ASO4tpp)
   arsenate [periplasm] ⇌ arsenate [cytosol]

262. L-aspartate diffusion extracellular to periplasm (ASP_Ltex)
   L-aspartate [extracellular space] ⇌ L-aspartate [periplasm]

263. L-aspartate transport via ABC system, periplasmatic (ASPabcpp), EC 3.6.3.21
   L-aspartate [periplasm] + ATP [cytosol] + Water [cytosol] → ADP [cytosol] + L-aspartate [cytosol] + proton [cytosol] + hydrogenphosphate [cytosol]

264. Aspartate transport via proton symport (2 H) irreversible, periplasmatic (ASPt2_2ipp)
   L-aspartate [periplasm] + 2 proton [periplasm] → L-aspartate [cytosol] + 2 proton [cytosol]

265. L-asparate transport via proton symport (3 H), periplasmatic (ASPt2_3pp)
   L-aspartate [periplasm] + 3 proton [periplasm] → L-aspartate [cytosol] + 3 proton [cytosol]

266. beta-glucuronidase reaction product export atorvastatin-acid, periplasmatic (ATVACIDtepp)
   atorvastatin-acid [cytosol] → atorvastatin-acid [periplasm]

267. atorvastatin-acid diffusion extracellular to periplasm (ATVACIDtex)
   atorvastatin-acid [extracellular space] ⇌ atorvastatin-acid [periplasm]

268. atorvastatin-acyl-glucuronide / G2 diffusion extracellular to periplasm (ATVACYLGLUCtex)
   atorvastatin-acyl-glucuronide / G2 [extracellular space] ⇌ atorvastatin-acyl-glucuronide / G2 [periplasm]

269. Glucuronate transport in via proton symport atorvastatin-acyl-glucuronide / G2, periplasmatic (ATVACYLGLUCt2pp)
   atorvastatin-acyl-glucuronide / G2 [periplasm] + proton [periplasm] → atorvastatin-acyl-glucuronide / G2 [cytosol] + proton [cytosol]

270. atorvastatin-ether-glucuronide -G1 diffusion extracellular to periplasm (ATVETHGLUCtex)
   atorvastatin-ether-glucuronide -G1 [extracellular space] ⇌ atorvastatin-ether-glucuronide -G1 [periplasm]

271. Glucuronate transport in via proton symport atorvastatin-ether-glucuronide -G1, periplasmatic (ATVETHGLUCt2pp)
   atorvastatin-ether-glucuronide -G1 [periplasm] + proton [periplasm] → atorvastatin-ether-glucuronide -G1 [cytosol] + proton [cytosol]

272. atorvastatin-lactone-ether-glucuronide / G3 diffusion extracellular to periplasm (ATVLACGLUCtex)
   atorvastatin-lactone-ether-glucuronide / G3 [extracellular space] ⇌ atorvastatin-lactone-ether-glucuronide / G3 [periplasm]

273. Glucuronate transport in via proton symport atorvastatin-lactone-ether-glucuronide / G3, periplasmatic (ATVLACGLUCt2pp)
   atorvastatin-lactone-ether-glucuronide / G3 [periplasm] + proton [periplasm] → atorvastatin-lactone-ether-glucuronide / G3 [cytosol] + proton [cytosol]

274. beta-glucuronidase reaction product export atorvastatin-lactone, periplasmatic (ATVLACtepp)
   atorvastatin-lactone [cytosol] → atorvastatin-lactone [periplasm]

275. atorvastatin-lactone diffusion extracellular to periplasm (ATVLACtex)
   atorvastatin-lactone [extracellular space] ⇌ atorvastatin-lactone [periplasm]

276. Bis-(P-Hydroxy-Phenyl)-Pyridyl-2-Methane Glucuronide diffusion extracellular to periplasm (BHPM_GLCtex)
   Bis-(P-Hydroxy-Phenyl)-Pyridyl-2-Methane Glucuronide [extracellular space] ⇌ Bis-(P-Hydroxy-Phenyl)-Pyridyl-2-Methane Glucuronide [periplasm]

277. Glucuronate transport in via proton symport Bis-(P-Hydroxy-Phenyl)-Pyridyl-2-Methane Glucuronide, periplasmatic (BHPM_GLCt2pp)
   Bis-(P-Hydroxy-Phenyl)-Pyridyl-2-Methane Glucuronide [periplasm] + proton [periplasm] → Bis-(P-Hydroxy-Phenyl)-Pyridyl-2-Methane Glucuronide [cytosol] + proton [cytosol]

278. beta-glucuronidase reaction product export (Bis-(P-Hydroxyphenyl)-Pyridyl-2-Methane, periplasmatic (BHPMtepp)
   (Bis-(P-Hydroxyphenyl)-Pyridyl-2-Methane [cytosol] → (Bis-(P-Hydroxyphenyl)-Pyridyl-2-Methane [periplasm]

279. (Bis-(P-Hydroxyphenyl)-Pyridyl-2-Methane diffusion extracellular to periplasm (BHPMtex)
   (Bis-(P-Hydroxyphenyl)-Pyridyl-2-Methane [extracellular space] ⇌ (Bis-(P-Hydroxyphenyl)-Pyridyl-2-Methane [periplasm]

280. beta-glucuronidase reaction product export BILR 355, periplasmatic (BILR_355tepp)
   BILR 355 [cytosol] → BILR 355 [periplasm]

281. BILR 355 diffusion extracellular to periplasm (BILR_355tex)
   BILR 355 [extracellular space] ⇌ BILR 355 [periplasm]

282. BILR M10 diffusion extracellular to periplasm (BILR_M10tex)
   BILR M10 [extracellular space] ⇌ BILR M10 [periplasm]

283. Glucuronate transport in via proton symport BILR M10, periplasmatic (BILR_M10t2pp)
   BILR M10 [periplasm] + proton [periplasm] → BILR M10 [cytosol] + proton [cytosol]

284. BILR M12 diffusion extracellular to periplasm (BILR_M12tex)
   BILR M12 [extracellular space] ⇌ BILR M12 [periplasm]

285. Glucuronate transport in via proton symport BILR M12, periplasmatic (BILR_M12t2pp)
   BILR M12 [periplasm] + proton [periplasm] → BILR M12 [cytosol] + proton [cytosol]

286. beta-glucuronidase reaction product export BILR M14, periplasmatic (BILR_M14tepp)
   BILR M14 [cytosol] → BILR M14 [periplasm]

287. BILR M14 diffusion extracellular to periplasm (BILR_M14tex)
   BILR M14 [extracellular space] ⇌ BILR M14 [periplasm]

288. BILR M15 diffusion extracellular to periplasm (BILR_M15tex)
   BILR M15 [extracellular space] ⇌ BILR M15 [periplasm]

289. Glucuronate transport in via proton symport BILR M15, periplasmatic (BILR_M15t2pp)
   BILR M15 [periplasm] + proton [periplasm] → BILR M15 [cytosol] + proton [cytosol]

290. BILR M16 diffusion extracellular to periplasm (BILR_M16tex)
   BILR M16 [extracellular space] ⇌ BILR M16 [periplasm]

291. Glucuronate transport in via proton symport BILR M16, periplasmatic (BILR_M16t2pp)
   BILR M16 [periplasm] + proton [periplasm] → BILR M16 [cytosol] + proton [cytosol]

292. beta-glucuronidase reaction product export BILR M7, periplasmatic (BILR_M7tepp)
   BILR M7 [cytosol] → BILR M7 [periplasm]

293. BILR M7 diffusion extracellular to periplasm (BILR_M7tex)
   BILR M7 [extracellular space] ⇌ BILR M7 [periplasm]

294. Bosentan Glucuronide diffusion extracellular to periplasm (BSN_GLCtex)
   Bosentan Glucuronide [extracellular space] ⇌ Bosentan Glucuronide [periplasm]

295. Glucuronate transport in via proton symport Bosentan Glucuronide, periplasmatic (BSN_GLCt2pp)
   Bosentan Glucuronide [periplasm] + proton [periplasm] → Bosentan Glucuronide [cytosol] + proton [cytosol]

296. beta-glucuronidase reaction product export Bosentan, periplasmatic (BSNtepp)
   Bosentan [cytosol] → Bosentan [periplasm]

297. Bosentan diffusion extracellular to periplasm (BSNtex)
   Bosentan [extracellular space] ⇌ Bosentan [periplasm]

298. Biotin diffusion extracellular to periplasm (BTNtex)
   Biotin [extracellular space] ⇌ Biotin [periplasm]

299. Biotin uptake via permease (reversible), periplasmatic (BTNT5rpp)
   Biotin [periplasm] ⇌ Biotin [cytosol]

300. butanesulfonate diffusion extracellular to periplasm (BUTSO3tex)
   butanesulfonate [extracellular space] ⇌ butanesulfonate [periplasm]

301. butanesulfonate transport via ABC system, periplasmatic (BUTSO3abcpp)
   ATP [cytosol] + butanesulfonate [periplasm] + Water [cytosol] → ADP [cytosol] + butanesulfonate [cytosol] + proton [cytosol] + hydrogenphosphate [cytosol]

302. Benzamide transport via proton symport, periplasm (BZAMt2rpp)
   Benzamide [periplasm] + proton [periplasm] ⇌ Benzamide [cytosol] + proton [cytosol]

303. Benzoic Acid Glucuronide diffusion extracellular to periplasm (BZ_GLCtex)
   Benzoic Acid Glucuronide [extracellular space] ⇌ Benzoic Acid Glucuronide [periplasm]

304. Glucuronate transport in via proton symport Benzoic Acid Glucuronide, periplasmatic (BZ_GLCt2pp)
   Benzoic Acid Glucuronide [periplasm] + proton [periplasm] → Benzoic Acid Glucuronide [cytosol] + proton [cytosol]

305. beta-glucuronidase reaction product export Benzoate, periplasmatic (BZtepp)
   benzoate [cytosol] → benzoate [periplasm]

306. benzoate diffusion extracellular to periplasm (BZtex)
   benzoate [extracellular space] ⇌ benzoate [periplasm]

307. chenodeoxycholate diffusion extracellular to periplasm (C02528tex)
   chenodeoxycholate [extracellular space] ⇌ chenodeoxycholate [periplasm]

308. Bile acid transport, chenodeoxycholate, periplasmatic (BIACt2pp)
   chenodeoxycholate [periplasm] + proton [periplasm] ⇌ chenodeoxycholate [cytosol] + proton [cytosol]

309. calcium(2+) diffusion extracellular to periplasm (CA2tex), EC 3.6.3.8
   calcium(2+) [extracellular space] ⇌ calcium(2+) [periplasm]

310. Calcium transport via proton antiport, irreversible, periplasmatic (CAt4ipp)
   calcium(2+) [periplasm] + proton [cytosol] → calcium(2+) [cytosol] + proton [periplasm]

311. S-carboxy ibuprofen glucuronide diffusion extracellular to periplasm (CARIBUPGLU_Stex)
   S-carboxy ibuprofen glucuronide [extracellular space] ⇌ S-carboxy ibuprofen glucuronide [periplasm]

312. Glucuronate transport in via proton symport (in),S-carboxy ibuprofen glucuronide, periplasmatic (CARIBUPGLU_St2pp)
   S-carboxy ibuprofen glucuronide [periplasm] + proton [periplasm] → S-carboxy ibuprofen glucuronide [cytosol] + proton [cytosol]

313. beta-glucuronidase reaction product export,S-carboxy ibuprofen, periplasmatic (CARIBUP_Stepp)
   S-carboxy ibuprofen [cytosol] → S-carboxy ibuprofen [periplasm]

314. S-carboxy ibuprofen diffusion extracellular to periplasm (CARIBUP_Stex)
   S-carboxy ibuprofen [extracellular space] ⇌ S-carboxy ibuprofen [periplasm]

315. Cob(I)alamin diffusion extracellular to periplasm (CBL1tex)
   Cob(I)alamin [extracellular space] ⇌ Cob(I)alamin [periplasm]

316. Cob(1)alamin transport via ABC system, periplasmatic (CBL1abcpp), EC 3.6.3.33
   ATP [cytosol] + Cob(I)alamin [periplasm] + Water [cytosol] → ADP [cytosol] + Cob(I)alamin [cytosol] + proton [cytosol] + hydrogenphosphate [cytosol]

317. Cobalamin secretion, periplasmatic (CBl1tepp)
   Cob(I)alamin [cytosol] → Cob(I)alamin [periplasm]

318. Cob(II)alamin diffusion extracellular to periplasm (CBL2tex)
   Cob(II)alamin [extracellular space] ⇌ Cob(II)alamin [periplasm]

319. Cob(II)alamin transport via ABC system, periplasmatic (CBL2abcpp)
   ATP [cytosol] + Cob(II)alamin [periplasm] + Water [cytosol] → ADP [cytosol] + Cob(II)alamin [cytosol] + proton [cytosol] + hydrogenphosphate [cytosol]

320. Carbamazepine Glucuronide diffusion extracellular to periplasm (CBZ_GLCtex)
   Carbamazepine Glucuronide [extracellular space] ⇌ Carbamazepine Glucuronide [periplasm]

321. Glucuronate transport in via proton symport Carbamazepine Glucuronide, periplasmatic (CBZ_GLCt2pp)
   Carbamazepine Glucuronide [periplasm] + proton [periplasm] → Carbamazepine Glucuronide [cytosol] + proton [cytosol]

322. beta-glucuronidase reaction product export Carbamazepine, periplasmatic (CBZtepp)
   Carbamazepine [cytosol] → Carbamazepine [periplasm]

323. Carbamazepine diffusion extracellular to periplasm (CBZtex)
   Carbamazepine [extracellular space] ⇌ Carbamazepine [periplasm]

324. cadmium transport out via ABC system, periplasmatic (CD2abc1pp)
   ATP [cytosol] + Cadmium [cytosol] + Water [cytosol] → ADP [cytosol] + Cadmium [periplasm] + proton [cytosol] + hydrogenphosphate [cytosol]

325. Cadmium diffusion extracellular to periplasm (CD2tex)
   Cadmium [extracellular space] ⇌ Cadmium [periplasm]

326. CD6168 Glucuronide diffusion extracellular to periplasm (CD6168_GLCtex)
   CD6168 Glucuronide [extracellular space] ⇌ CD6168 Glucuronide [periplasm]

327. Glucuronate transport in via proton symport CD6168 Glucuronide, periplasmatic (CD6168_GLCt2pp)
   CD6168 Glucuronide [periplasm] + proton [periplasm] → CD6168 Glucuronide [cytosol] + proton [cytosol]

328. beta-glucuronidase reaction product export CD6168, periplasmatic (CD6168tepp)
   CD6168 [cytosol] → CD6168 [periplasm]

329. CD6168 diffusion extracellular to periplasm (CD6168tex)
   CD6168 [extracellular space] ⇌ CD6168 [periplasm]

330. cellobiose diffusion extracellular to periplasm (CELLBtex)
   cellobiose [extracellular space] ⇌ cellobiose [periplasm]

331. cellobiose transport via PEPPyr PTS, periplasmatic (CELBptspp)
   cellobiose [periplasm] + Phosphoenolpyruvate [cytosol] → 6-Phospho-beta-D-glucosyl-(1,4)-D-glucose [cytosol] + Pyruvate [cytosol]

332. L-cysteinylglycine diffusion extracellular to periplasm (CGLYtex)
   L-cysteinylglycine [extracellular space] ⇌ L-cysteinylglycine [periplasm]

333. L-cysteinylglycine transport via ABC system, periplasmatic (CGLYabcpp)
   ATP [cytosol] + L-cysteinylglycine [periplasm] + Water [cytosol] → ADP [cytosol] + L-cysteinylglycine [cytosol] + proton [cytosol] + hydrogenphosphate [cytosol]

334. Chloramphenicol 3-Glucuronide diffusion extracellular to periplasm (CHLPHNCL_GLCtex)
   Chloramphenicol 3-Glucuronide [extracellular space] ⇌ Chloramphenicol 3-Glucuronide [periplasm]

335. Glucuronate transport in via proton symport Chloramphenicol 3-Glucuronide, periplasmatic (CHLPHNCL_GLCt2pp)
   Chloramphenicol 3-Glucuronide [periplasm] + proton [periplasm] → Chloramphenicol 3-Glucuronide [cytosol] + proton [cytosol]

336. beta-glucuronidase reaction product export Chloramphenicol, periplasmatic (CHLPHNCLtepp)
   Chloramphenicol [cytosol] → Chloramphenicol [periplasm]

337. Chloramphenicol diffusion extracellular to periplasm (CHLPHNCLtex)
   Chloramphenicol [extracellular space] ⇌ Chloramphenicol [periplasm]

338. Cholate diffusion extracellular to periplasm (CHOLATEtex)
   Cholate [extracellular space] ⇌ Cholate [periplasm]

339. Bile acid transport, cholate, periplasmatic (BIACt1pp)
   Cholate [periplasm] + proton [periplasm] ⇌ Cholate [cytosol] + proton [cytosol]

340. Choline diffusion extracellular to periplasm (CHOLtex)
   Choline [extracellular space] ⇌ Choline [periplasm]

341. choline transport via proton symport, reversible, periplasmatic (CHLt2rpp)
   Choline [periplasm] + proton [periplasm] ⇌ Choline [cytosol] + proton [cytosol]

342. Citrate diffusion extracellular to periplasm (CITtex)
   Citrate [extracellular space] ⇌ Citrate [periplasm]

343. Citrate transport via succinate antiport, periplasmatic (CITt7pp)
   Citrate [periplasm] + Succinate [cytosol] ⇌ Citrate [cytosol] + Succinate [periplasm]

344. succinate transport via proton symport (2 H), periplasmatic (SUCCt2_2pp)
   2 proton [periplasm] + Succinate [periplasm] → 2 proton [cytosol] + Succinate [cytosol]

345. Succinate transport via diffusion, periplasmatic (SUCCtpp)
   Succinate [cytosol] ⇌ Succinate [periplasm]

346. Succintate transport via proton symport (3 H), periplasmatic (SUCCt2_3pp)
   3 proton [periplasm] + Succinate [periplasm] → 3 proton [cytosol] + Succinate [cytosol]

347. Succinate diffusion extracellular to periplasm (SUCCtex)
   Succinate [extracellular space] ⇌ Succinate [periplasm]

348. Carboxycelecoxib Glucuronide diffusion extracellular to periplasm (CLCXB_C_GLCtex)
   Carboxycelecoxib Glucuronide [extracellular space] ⇌ Carboxycelecoxib Glucuronide [periplasm]

349. Glucuronate transport in via proton symport Carboxycelecoxib Glucuronide, periplasmatic (CLCXB_C_GLCt2pp)
   Carboxycelecoxib Glucuronide [periplasm] + proton [periplasm] → Carboxycelecoxib Glucuronide [cytosol] + proton [cytosol]

350. beta-glucuronidase reaction product export Carboxycelecoxib, periplasmatic (CLCXB_Ctepp)
   Carboxycelecoxib [cytosol] → Carboxycelecoxib [periplasm]

351. Carboxycelecoxib diffusion extracellular to periplasm (CLCXB_Ctex)
   Carboxycelecoxib [extracellular space] ⇌ Carboxycelecoxib [periplasm]

352. Celecoxib Glucuronide diffusion extracellular to periplasm (CLCXB_GLCtex)
   Celecoxib Glucuronide [extracellular space] ⇌ Celecoxib Glucuronide [periplasm]

353. Glucuronate transport in via proton symport Celecoxib Glucuronide, periplasmatic (CLCXB_GLCt2pp)
   Celecoxib Glucuronide [periplasm] + proton [periplasm] → Celecoxib Glucuronide [cytosol] + proton [cytosol]

354. beta-glucuronidase reaction product export Celecoxib, periplasmatic (CLCXBtepp)
   Celecoxib [cytosol] → Celecoxib [periplasm]

355. Celecoxib diffusion extracellular to periplasm (CLCXBtex)
   Celecoxib [extracellular space] ⇌ Celecoxib [periplasm]

356. beta-glucuronidase reaction product export Clopidogrel Carboxylic Acid, periplasmatic (CLOBI_Ctepp)
   Clopidogrel Carboxylic Acid [cytosol] → Clopidogrel Carboxylic Acid [periplasm]

357. Clopidogrel Carboxylic Acid diffusion extracellular to periplasm (CLOBI_Ctex)
   Clopidogrel Carboxylic Acid [extracellular space] ⇌ Clopidogrel Carboxylic Acid [periplasm]

358. Clopidogrel Acyl-Beta-D-Glucuronide diffusion extracellular to periplasm (CLOBI_GLCtex)
   Clopidogrel Acyl-Beta-D-Glucuronide [extracellular space] ⇌ Clopidogrel Acyl-Beta-D-Glucuronide [periplasm]

359. Glucuronate transport in via proton symport Clopidogrel Acyl-Beta-D-Glucuronide, periplasmatic (CLOBI_GLCt2pp)
   Clopidogrel Acyl-Beta-D-Glucuronide [periplasm] + proton [periplasm] → Clopidogrel Acyl-Beta-D-Glucuronide [cytosol] + proton [cytosol]

360. Chloride diffusion extracellular to periplasm (CLtex)
   Chloride [extracellular space] ⇌ Chloride [periplasm]

361. Major Facilitator(MFS) TCDB:2.A.1.14.6, periplasmatic (r2137pp)
   Chloride [periplasm] ⇌ Chloride [cytosol]

362. carbon dioxide diffusion extracellular to periplasm (CO2tex)
   Carbon dioxide [extracellular space] ⇌ Carbon dioxide [periplasm]

363. CO2 Transporter via Diffusion, periplasmatic (CO2tpp)
   Carbon dioxide [periplasm] ⇌ Carbon dioxide [cytosol]

364. Co2+ diffusion extracellular to periplasm (COBALT2tex)
   Co2+ [extracellular space] ⇌ Co2+ [periplasm]

365. cobalt transport in/out via permease (no H+), periplasmatic (COBALTt5pp)
   Co2+ [cytosol] ⇌ Co2+ [periplasm]

366. L-Carnitine diffusion extracellular to periplasm (CRNtex)
   L-Carnitine [extracellular space] ⇌ L-Carnitine [periplasm]

367. Carnitine/butyrobetaine antiporter, periplasmatic (CRNt7pp)
   L-Carnitine [periplasm] + gamma-butyrobetaine [cytosol] ⇌ L-Carnitine [cytosol] + gamma-butyrobetaine [periplasm]

368. gamma-butyrobetaine diffusion extracellular to periplasm (GBBTNtex)
   gamma-butyrobetaine [extracellular space] ⇌ gamma-butyrobetaine [periplasm]

369. beta-glucuronidase reaction product export cerivastatin-M1, periplasmatic (CRVSM1tepp)
   cerivastatin-M1 [cytosol] → cerivastatin-M1 [periplasm]

370. cerivastatin-M1 diffusion extracellular to periplasm (CRVSM1tex)
   cerivastatin-M1 [extracellular space] ⇌ cerivastatin-M1 [periplasm]

371. beta-glucuronidase reaction product export cerivastatin-M23, periplasmatic (CRVSM23tepp)
   cerivastatin-M23 [cytosol] → cerivastatin-M23 [periplasm]

372. cerivastatin-M23 diffusion extracellular to periplasm (CRVSM23tex)
   cerivastatin-M23 [extracellular space] ⇌ cerivastatin-M23 [periplasm]